E. coli iJR904 (bioasp/meneco-pp): Transport, Outer Membrane Porin
Organism: an organism or community that the file does not name
216 reactions.
The model file names no subsystems; reactions are grouped by the subsystem or pathway that their identifiers have in BiGG, VMH, KEGG or MetaCyc, so a group may be only a fragment of its pathway.

- 2',3'-Cyclic AMP [extraorganism] ⇌ 2',3'-Cyclic AMP [periplasm]. 23cAMP transport via diffusion (extracellular to periplasm), no gene assigned.
- 2',3'-Cyclic CMP [extraorganism] ⇌ 2',3'-Cyclic CMP [periplasm]. 23cCMP transport via diffusion (extracellular to periplasm), no gene assigned.
- 2',3'-Cyclic GMP [extraorganism] ⇌ 2',3'-Cyclic GMP [periplasm]. 23cGMP transport via diffusion (extracellular to periplasm), no gene assigned.
- 2',3'-Cyclic UMP [extraorganism] ⇌ 2',3'-Cyclic UMP [periplasm]. 23cUMP transport via diffusion (extracellular to periplasm), no gene assigned.
- 2,3-diaminopropionate [extraorganism] ⇌ 2,3-diaminopropionate [periplasm]. 2,3-diaminopropionate transport via diffusion, no gene assigned.
- Meso-2,6-Diaminoheptanedioate [extraorganism] ⇌ Meso-2,6-Diaminoheptanedioate [periplasm]. Meso-2,6-Diaminoheptanedioate transport via diffusion (extracellular to periplasm), no gene assigned.
- 3,4-Dihydroxyphenylacetaldehyde [extraorganism] ⇌ 3,4-Dihydroxyphenylacetaldehyde [periplasm]. Dihydroxyphenylacetaldehyde transport via diffusion (extracellular to periplasm), no gene assigned.
- 3 AMP C10H12N5O7P [extraorganism] ⇌ 3 AMP C10H12N5O7P [periplasm]. 3AMP transport via diffusion (extracellular to periplasm), no gene assigned.
- 3 CMP C9H12N3O8P [extraorganism] ⇌ 3 CMP C9H12N3O8P [periplasm]. 3CMP transport via diffusion (extracellular to periplasm), no gene assigned.
- Guanosine 3 phosphate C10H12N5O8P [extraorganism] ⇌ Guanosine 3 phosphate C10H12N5O8P [periplasm]. 3GMP transport via diffusion (extracellular to periplasm), no gene assigned.
- 3 UMP C9H11N2O9P [extraorganism] ⇌ 3 UMP C9H11N2O9P [periplasm]. 3UMP transport via diffusion (extracellular to periplasm), no gene assigned.
- 4-Hydroxyphenylacetaldehyde [extraorganism] ⇌ 4-Hydroxyphenylacetaldehyde [periplasm]. 4-hydroxyphenylacetaldehyde transport via diffusion (extracellular to periplasm), no gene assigned.
- L-alanine-D-glutamate-meso-2,6-diaminoheptanedioate-D-alanine [extraorganism] ⇌ L-alanine-D-glutamate-meso-2,6-diaminoheptanedioate-D-alanine [periplasm]. LalaDgluMdapDala (pentapeptide) transport via diffusion (extracellular to periplasm), no gene assigned.
- 5-Dehydro-D-gluconate [extraorganism] ⇌ 5-Dehydro-D-gluconate [periplasm]. 5-Dehydro-D-gluconate transport via diffusion (extracellular to periplasm), no gene assigned.
- 4-Aminobutanoate [extraorganism] ⇌ 4-Aminobutanoate [periplasm]. 4-aminobutyrate transport via diffusion (extracellular to periplasm), no gene assigned.
- Acetaldehyde [extraorganism] ⇌ Acetaldehyde [periplasm]. Acetaldehyde transport via diffusion (extracellular to periplasm), no gene assigned.
- N-Acetyl-D-galactosamine 1-phosphate [extraorganism] ⇌ N-Acetyl-D-galactosamine 1-phosphate [periplasm]. N-acetyl-D-galactosamine 1-phosphate transport via diffusion (extracellular to periplasm), no gene assigned.
- N-Acetyl-D-glucosamine 1-phosphate [extraorganism] ⇌ N-Acetyl-D-glucosamine 1-phosphate [periplasm]. N-acetyl-D-glucosamine 1-phosphate transport via diffusion (extracellular to periplasm), no gene assigned.
- N-Acetyl-D-glucosamine [extraorganism] ⇌ N-Acetyl-D-glucosamine [periplasm]. N-Acetyl-D-glucosamine transport via diffusion (extracellular to periplasm), no gene assigned.
- N-Acetyl-D-mannosamine [extraorganism] ⇌ N-Acetyl-D-mannosamine [periplasm]. N-acetyl-D-mannosamine transport via diffusion (extracellular to periplasm), no gene assigned.
- N-Acetylmuramate [extraorganism] → N-Acetylmuramate [periplasm]. N-acetylmuramate transport via diffusion (extracellular to periplasm), no gene assigned.
- Acetate [extraorganism] ⇌ Acetate [periplasm]. Acetate transport via diffusion (extracellular to periplasm), no gene assigned.
- Agmatine [extraorganism] ⇌ Agmatine [periplasm]. Agmatine transport via diffusion (extracellular to periplasm), no gene assigned.
- 2-Oxoglutarate [extraorganism] ⇌ 2-Oxoglutarate [periplasm]. Alpha-ketoglutarate transport via diffusion (extracellular to periplasm), no gene assigned.
- D-Alanyl-D-alanine [extraorganism] ⇌ D-Alanyl-D-alanine [periplasm]. D-alanyl-D-alanine (DalaDala) transport via diffusion (extracellular to periplasm), no gene assigned.
- ala-L [extraorganism] ⇌ ala-L [periplasm]. L-alanine transport via diffusion (extracellular to periplasm), no gene assigned.
- Allantoin [extraorganism] ⇌ Allantoin [periplasm]. Allantoin transport via diffusion (extracellular to periplasm), no gene assigned.
- all-D [extraorganism] ⇌ all-D [periplasm]. Allose transport via diffusion (extracellular to periplasm), no gene assigned.
- AMP C10H12N5O7P [extraorganism] ⇌ AMP C10H12N5O7P [periplasm]. AMP transport via diffusion (extracellular to periplasm), no gene assigned.
- arab-L [extraorganism] ⇌ arab-L [periplasm]. L-arabinose transport via diffusion (extracellular to periplasm), no gene assigned.
- ascb-L [extraorganism] ⇌ ascb-L [periplasm]. L-ascorbate transport via diffusion (extracellular to periplasm), no gene assigned.
- Arsenite [extraorganism] ⇌ Arsenite [periplasm]. Arsenite transport via diffusion (extracellular to periplasm), no gene assigned.
- asp-L [extraorganism] ⇌ asp-L [periplasm]. L-aspartate transport via diffusion (extracellular to periplasm), no gene assigned.
- ala-B [extraorganism] ⇌ ala-B [periplasm]. Beta-alanine transport via diffusion (extracellular to periplasm), no gene assigned.
- Butanesulfonate [extraorganism] ⇌ Butanesulfonate [periplasm]. Butanesulfonate transport via diffusion (extracellular to periplasm), no gene assigned.
- Butyrate (n-C4:0) [extraorganism] ⇌ Butyrate (n-C4:0) [periplasm]. Butyrate transport via diffusion (extracellular to periplasm), no gene assigned.
- Calcium [extraorganism] ⇌ Calcium [periplasm]. Calcium (Ca+2) transport via diffusion (extracellular to periplasm) (EC 3.6.3.8), no gene assigned.
- Cadmium [extraorganism] ⇌ Cadmium [periplasm]. Cadmium (Cd+2) transport via diffusion (extracellular to periplasm), no gene assigned.
- Cys Gly C5H10N2O3S [extraorganism] ⇌ Cys Gly C5H10N2O3S [periplasm]. L-Cysteinylglycine transport via diffusion (extracellular to periplasm), no gene assigned.
- Choline C5H14NO [extraorganism] ⇌ Choline C5H14NO [periplasm]. Choline transport via diffusion (extracellular to periplasm), no gene assigned.
- Citrate [extraorganism] ⇌ Citrate [periplasm]. Citrate transport via diffusion (extracellular to periplasm), no gene assigned.
- CMP C9H12N3O8P [extraorganism] ⇌ CMP C9H12N3O8P [periplasm]. CMP transport via diffusion (extracellular to periplasm), no gene assigned.
- CO2 [extraorganism] ⇌ CO2 [periplasm]. CO2 transport via diffusion (extracellular to periplasm), no gene assigned.
- Co2+ [extraorganism] ⇌ Co2+ [periplasm]. Cobalt (Co+2) transport via diffusion (extracellular to periplasm), no gene assigned.
- L-Carnitine [extraorganism] ⇌ L-Carnitine [periplasm]. L-carnitine transport via diffusion (extracellular to periplasm), no gene assigned.
- Cytosine [extraorganism] ⇌ Cytosine [periplasm]. Cytosine transport via diffusion (extracellular to periplasm), no gene assigned.
- Copper [extraorganism] ⇌ Copper [periplasm]. Copper (Cu+2) transport via diffusion (extracellular to periplasm), no gene assigned.
- Cu+ [extraorganism] ⇌ Cu+ [periplasm]. Copper (Cu+1) transport via diffusion (extracellular to periplasm), no gene assigned.
- Hydrogen cyanide [extraorganism] ⇌ Hydrogen cyanide [periplasm]. Cyanide transport via diffusion (extracellular to periplasm), no gene assigned.
- Cyanate [extraorganism] ⇌ Cyanate [periplasm]. Cyanate transport via diffusion (extracellular to periplasm), no gene assigned.
- cys-D [extraorganism] ⇌ cys-D [periplasm]. D-cysteine transport via diffusion (extracellular to periplasm), no gene assigned.
- cys-L [extraorganism] ⇌ cys-L [periplasm]. L-cysteine transport via diffusion (extracellular to periplasm), no gene assigned.
- Cytidine [extraorganism] ⇌ Cytidine [periplasm]. Cytidine transport via diffusion (extracellular to periplasm), no gene assigned.
- ala-D [extraorganism] ⇌ ala-D [periplasm]. D-Alanine transport via diffusion (extracellular to periplasm), no gene assigned.
- DAMP C10H12N5O6P [extraorganism] ⇌ DAMP C10H12N5O6P [periplasm]. DAMP transport via diffusion (extracellular to periplasm), no gene assigned.
- 1,5-Diaminopentane [extraorganism] ⇌ 1,5-Diaminopentane [periplasm]. 1,5-Diaminopentane transport via diffusion (extracellular to periplasm), no gene assigned.
- Decanoate (n-C10:0) [extraorganism] ⇌ Decanoate (n-C10:0) [periplasm]. Decanoate transport via diffusion (extracellular to periplasm), no gene assigned.
- DCMP C9H12N3O7P [extraorganism] ⇌ DCMP C9H12N3O7P [periplasm]. DCMP transport via diffusion (extracellular to periplasm), no gene assigned.
- 2-Dehydro-3-deoxy-D-gluconate [extraorganism] ⇌ 2-Dehydro-3-deoxy-D-gluconate [periplasm]. 2-dehydro-3-deoxy-D-gluconate transport via diffusion (extracellular to periplasm), no gene assigned.
- DGMP C10H12N5O7P [extraorganism] ⇌ DGMP C10H12N5O7P [periplasm]. DGMP transport via diffusion (extracellular to periplasm), no gene assigned.
- Deoxyguanosine [extraorganism] ⇌ Deoxyguanosine [periplasm]. Deoxyguanosine transport via diffusion (extracellular to periplasm), no gene assigned.
- Dihydroxyacetone [extraorganism] ⇌ Dihydroxyacetone [periplasm]. Dihydroxyacetone transport via diffusion (extracellular to periplasm), no gene assigned.
- DIMP C10H12N4O7P [extraorganism] ⇌ DIMP C10H12N4O7P [periplasm]. DIMP transport via diffusion (extracellular to periplasm), no gene assigned.
- Deoxyinosine [extraorganism] ⇌ Deoxyinosine [periplasm]. Deoxyinosine transport via diffusion (extracellular to periplasm), no gene assigned.
- Dopamine [extraorganism] ⇌ Dopamine [periplasm]. Dopamine transport via diffusion (extracellular to periplasm), no gene assigned.
- ser-D [extraorganism] ⇌ ser-D [periplasm]. D-serine transport via diffusion (extracellular to periplasm), no gene assigned.
- DTMP C10H13N2O8P [extraorganism] ⇌ DTMP C10H13N2O8P [periplasm]. DTMP transport via diffusion (extracellular to periplasm), no gene assigned.
- DUMP C9H11N2O8P [extraorganism] ⇌ DUMP C9H11N2O8P [periplasm]. DUMP transport via diffusion (extracellular to periplasm), no gene assigned.
- lac-D [extraorganism] ⇌ lac-D [periplasm]. D-lactate transport via diffusion (extracellular to periplasm), no gene assigned.
- Ethanolamine [extraorganism] ⇌ Ethanolamine [periplasm]. Ethanolamine transport via diffusion (extracellular), no gene assigned.
- Ethanesulfonate [extraorganism] ⇌ Ethanesulfonate [periplasm]. Ethanesulfonate transport via diffusion (extracellular to periplasm), no gene assigned.
- Ethanol [extraorganism] ⇌ Ethanol [periplasm]. Ethanol transport via diffusion (extracellular to periplasm), no gene assigned.
- D-Fructose 6-phosphate [extraorganism] ⇌ D-Fructose 6-phosphate [periplasm]. Fructose 6-phosphate transport via diffusion (extracellular to periplasm), no gene assigned.
- Formaldehyde [extraorganism] ⇌ Formaldehyde [periplasm]. Formaldehyde transport via diffusion (extracellular to periplasm), no gene assigned.
- Fe2+ [extraorganism] ⇌ Fe2+ [periplasm]. Iron (II) transport via diffusion (extracellular to periplasm), no gene assigned.
- Iron (Fe3+) [extraorganism] ⇌ Iron (Fe3+) [periplasm]. Iron (III) transport via diffusion (extracellular to periplasm), no gene assigned.
- Formate [extraorganism] ⇌ Formate [periplasm]. Formate transport via diffusion (extracellular to periplasm), no gene assigned.
- Fructoselysine [extraorganism] ⇌ Fructoselysine [periplasm]. Fructoselysine transporter via diffusion (extracellular), no gene assigned.
- D-Fructuronate [extraorganism] ⇌ D-Fructuronate [periplasm]. D-fructuronate transport via diffusion (extracellular), no gene assigned.
- D-Fructose [extraorganism] ⇌ D-Fructose [periplasm]. D-fructose transport via diffusion (extracellular to periplasm), no gene assigned.
- fuc-L [extraorganism] ⇌ fuc-L [periplasm]. L-fucose transport via diffusion (extracellular to periplasm), no gene assigned.
- Fumarate [extraorganism] ⇌ Fumarate [periplasm]. Fumarate transport via diffusion (extracellular to periplasm), no gene assigned.
- Sn-Glycero-3-phosphocholine [extraorganism] ⇌ Sn-Glycero-3-phosphocholine [periplasm]. Glycero-3-phosphocholine transport via diffusion (extracellular to periplasm), no gene assigned.
- Sn-Glycero-3-phosphoethanolamine [extraorganism] ⇌ Sn-Glycero-3-phosphoethanolamine [periplasm]. Glycero-3-phosphoethanolamine transport via diffusion (extracellular to periplasm), no gene assigned.
- Glycerophosphoglycerol [extraorganism] ⇌ Glycerophosphoglycerol [periplasm]. Glycerophoglycerol transport via diffusion (extracellular to periplasm), no gene assigned.
- Sn-Glycero-3-phospho-1-inositol [extraorganism] ⇌ Sn-Glycero-3-phospho-1-inositol [periplasm]. Glycero-3-phospho-1-inositol transport via diffusion (extracellular to periplasm), no gene assigned.
- D-Glucose 6-phosphate [extraorganism] ⇌ D-Glucose 6-phosphate [periplasm]. Glucose 6-phosphate transport via diffusion (extracellular to periplasm), no gene assigned.
- Alpha-D-Galactose 1-phosphate [extraorganism] ⇌ Alpha-D-Galactose 1-phosphate [periplasm]. D-galactose 1-phosphate transport via diffusion (extracellular to periplasm), no gene assigned.
- gal-bD [extraorganism] ⇌ gal-bD [periplasm]. Beta D-galactose transport via diffusion (extracellular to periplasm), no gene assigned.
- galctn-L [extraorganism] ⇌ galctn-L [periplasm]. L-galactonate transport via diffusion (extracellular to periplasm), no gene assigned.
- galctn-D [extraorganism] ⇌ galctn-D [periplasm]. D-galactonate transport via diffusion (extracellular to periplasm), no gene assigned.
- Galactitol [extraorganism] ⇌ Galactitol [periplasm]. Galactitol transport via diffusion (extracellular to periplasm), no gene assigned.
- D-Galacturonate [extraorganism] ⇌ D-Galacturonate [periplasm]. D-galacturonate transport via diffusion (extracellular to periplasm), no gene assigned.
- D-Galactose [extraorganism] ⇌ D-Galactose [periplasm]. D-galactose transport via diffusion (extracellular to periplasm), no gene assigned.
- D-Glucosamine 6-phosphate [extraorganism] ⇌ D-Glucosamine 6-phosphate [periplasm]. D-glucosamine 6-phosphate transport via diffusion (extracellular to periplasm), no gene assigned.
- D-Glucosamine [extraorganism] ⇌ D-Glucosamine [periplasm]. D-glucosamine transport via diffusion (extracellular to periplasm), no gene assigned.
- Gamma-butyrobetaine [extraorganism] ⇌ Gamma-butyrobetaine [periplasm]. Gamma-butyrobetaine transport via diffusion (extracellular to periplasm), no gene assigned.
- GDP C10H12N5O11P2 [extraorganism] ⇌ GDP C10H12N5O11P2 [periplasm]. GDP transport via diffusion (extracellular to periplasm), no gene assigned.
- D-Gluconate [extraorganism] ⇌ D-Gluconate [periplasm]. D-gluconate transport via diffusion (extracellular to periplasm), no gene assigned.
- D-Glucarate [extraorganism] ⇌ D-Glucarate [periplasm]. D-glucarate transport via diffusion (extracellular to periplasm), no gene assigned.
- D-Glucuronate 1-phosphate [extraorganism] ⇌ D-Glucuronate 1-phosphate [periplasm]. D-glucuronate 1-phosphate transport via diffusion (extracellular to periplasm), no gene assigned.
- D-Glucuronate [extraorganism] ⇌ D-Glucuronate [periplasm]. D-glucuronat transport via diffusion (extracellular to periplasm), no gene assigned.
- glc-D [extraorganism] ⇌ glc-D [periplasm]. Glucose transport via diffusion (extracellular to periplasm), no gene assigned.
- gln-L [extraorganism] ⇌ gln-L [periplasm]. L-glutamine transport via diffusion (extracellular to periplasm), no gene assigned.
- glu-L [extraorganism] ⇌ glu-L [periplasm]. L-glutamate transport via diffusion (extracellular to periplasm), no gene assigned.
- D-Glyceraldehyde [extraorganism] ⇌ D-Glyceraldehyde [periplasm]. Glyceraldehyde transport via diffusion (extracellular to periplasm), no gene assigned.
- Glycine betaine [extraorganism] ⇌ Glycine betaine [periplasm]. Glycine betaine transport via diffusion (extracellular to periplasm), no gene assigned.
- Glycerol 2-phosphate [extraorganism] ⇌ Glycerol 2-phosphate [periplasm]. Glycerol-2-phosphate transport via diffusion (extracellular to periplasm), no gene assigned.
- Glycerol 3-phosphate [extraorganism] ⇌ Glycerol 3-phosphate [periplasm]. Glycerol-3-phosphate transport via diffusion (extracellular to periplasm), no gene assigned.
- (R)-Glycerate [extraorganism] ⇌ (R)-Glycerate [periplasm]. D-glycerate transport via diffusion (extracellular to periplasm), no gene assigned.
- Glycolate C2H3O3 [extraorganism] ⇌ Glycolate C2H3O3 [periplasm]. Glycolate transport via diffusion (extracellular to periplasm), no gene assigned.
- Glycerol [extraorganism] ⇌ Glycerol [periplasm]. Glycerol transport via diffusion (extracellular to periplasm), no gene assigned.
- Glycine [extraorganism] ⇌ Glycine [periplasm]. Glycine transport via diffusion (extracellular to periplasm), no gene assigned.
- GMP C10H12N5O8P [extraorganism] ⇌ GMP C10H12N5O8P [periplasm]. GMP transport via diffusion (extracellular to periplasm), no gene assigned.
- Guanosine [extraorganism] ⇌ Guanosine [periplasm]. Guanosine transport via diffusion (extracellular to periplasm), no gene assigned.
- Oxidized glutathione [extraorganism] ⇌ Oxidized glutathione [periplasm]. Glutathione (ox) transport via diffusion (extracellular to periplasm), no gene assigned.
- Reduced glutathione [extraorganism] ⇌ Reduced glutathione [periplasm]. Glutathione transport via diffusion (extracellular to periplasm), no gene assigned.
- GTP C10H12N5O14P3 [extraorganism] ⇌ GTP C10H12N5O14P3 [periplasm]. GTP transport via diffusion (extracellular to periplasm), no gene assigned.
- Hydrogen peroxide [extraorganism] ⇌ Hydrogen peroxide [periplasm]. Hydrogen peroxide transport via diffusion (external), no gene assigned.
- H2O [extraorganism] ⇌ H2O [periplasm]. H2O transport via diffusion (extracellular to periplasm), no gene assigned.
- Hydrogen sulfide [extraorganism] ⇌ Hydrogen sulfide [periplasm]. H2s transport via diffusion (extracellular to periplasm), no gene assigned.
- Hydrogen [extraorganism] ⇌ Hydrogen [periplasm]. Hydrogen transport via diffusion (extracellular to periplasm), no gene assigned.
- Mercury charged 2 Hg [extraorganism] ⇌ Mercury charged 2 Hg [periplasm]. Mercury (Hg+2) transport via diffusion (extracellular to periplasm), no gene assigned.
- his-L [extraorganism] ⇌ his-L [periplasm]. L-histidine transport via diffusion (extracellular to periplasm), no gene assigned.
- hom-L [extraorganism] ⇌ hom-L [periplasm]. L-homoserine transport via diffusion (extracellular to periplasm), no gene assigned.
- Hexanoate (n-C6:0) [extraorganism] ⇌ Hexanoate (n-C6:0) [periplasm]. Hexanoate transport via diffusion (extracellular to periplasm), no gene assigned.
- Hypoxanthine [extraorganism] ⇌ Hypoxanthine [periplasm]. Hypoxanthine transport via diffusion (extracellular to periplasm), no gene assigned.
- H+ [extraorganism] ⇌ H+ [periplasm]. Proton transport via diffusion (extracellular to periplasm), no gene assigned.
- idon-L [extraorganism] ⇌ idon-L [periplasm]. L-idonate transport via diffusion (extracellular to periplasm), no gene assigned.
- ile-L [extraorganism] ⇌ ile-L [periplasm]. L-isoleucine transport via diffusion (extracellular to periplasm), no gene assigned.
- IMP C10H11N4O8P [extraorganism] ⇌ IMP C10H11N4O8P [periplasm]. IMP transport via diffusion (extracellular to periplasm), no gene assigned.
- Indole [extraorganism] ⇌ Indole [periplasm]. Indole transport via diffusion (extracellular to periplasm), no gene assigned.
- Myo-Inositol [extraorganism] ⇌ Myo-Inositol [periplasm]. Inositol transport via diffusion (extracellular to periplasm), no gene assigned.
- Isethionic acid [extraorganism] ⇌ Isethionic acid [periplasm]. Isethionate transport via diffusion (extracellular to periplasm), no gene assigned.
- Potassium [extraorganism] ⇌ Potassium [periplasm]. Potassium transport via diffusion (extracellular to periplasm), no gene assigned.
- Lactose C12H22O11 [extraorganism] ⇌ Lactose C12H22O11 [periplasm]. Lactose transport via diffusion (extracellular to periplasm), no gene assigned.
- leu-L [extraorganism] ⇌ leu-L [periplasm]. L-leucine transport via diffusion (extracellular to periplasm), no gene assigned.
- lys-L [extraorganism] ⇌ lys-L [periplasm]. L-lysine transport via diffusion (extracellular to periplasm), no gene assigned.
- lyx-L [extraorganism] ⇌ lyx-L [periplasm]. L-Lyxose transport via diffusion (extracellular to periplasm), no gene assigned.
- lac-L [extraorganism] ⇌ lac-L [periplasm]. L-lactate transport via diffusion (extracellular to periplasm), no gene assigned.
- mal-D [extraorganism] ⇌ mal-D [periplasm]. D-Malate transport via diffusion (extracellular to periplasm), no gene assigned.
- mal-L [extraorganism] ⇌ mal-L [periplasm]. Malate transport via diffusion (extracellular to periplasm), no gene assigned.
- D-Mannose 6-phosphate [extraorganism] ⇌ D-Mannose 6-phosphate [periplasm]. Mannose 6-phosphate transport via diffusion (extracellular to periplasm), no gene assigned.
- 2(alpha-D-Mannosyl)-D-glycerate [extraorganism] ⇌ 2(alpha-D-Mannosyl)-D-glycerate [periplasm]. 2-O-alpha-mannosyl-D-glycerate transport via diffusion (extracellular to periplasm), no gene assigned.
- D-Mannose [extraorganism] ⇌ D-Mannose [periplasm]. D-mannose transport via diffusion (extracellular to periplasm), no gene assigned.
- Melibiose C12H22O11 [extraorganism] ⇌ Melibiose C12H22O11 [periplasm]. Melibiose transport via diffusion (extracellular to periplasm), no gene assigned.
- met-D [extraorganism] ⇌ met-D [periplasm]. D-methionine transport via diffusion (extracellular to periplasm), no gene assigned.
- metsox-S-L [extraorganism] ⇌ metsox-S-L [periplasm]. L-methionine S-oxide diffusion (extracellular), no gene assigned.
- met-L [extraorganism] ⇌ met-L [periplasm]. L-methionine transport via diffusion (extracellular to periplasm), no gene assigned.
- Magnesium [extraorganism] ⇌ Magnesium [periplasm]. Magnesium (Mg+2) transport via diffusion (extracellular to periplasm), no gene assigned.
- S-Methyl-L-methionine [extraorganism] ⇌ S-Methyl-L-methionine [periplasm]. S-methyl-L-methionine transport via diffusion (extracellular to periplasm), no gene assigned.
- D-Mannitol [extraorganism] ⇌ D-Mannitol [periplasm]. Mannitol transport via diffusion (extracellular to periplasm), no gene assigned.
- Manganese [extraorganism] ⇌ Manganese [periplasm]. Manganese (Mn+2) transport via diffusion (extracellular to periplasm), no gene assigned.
- Molybdate [extraorganism] ⇌ Molybdate [periplasm]. Molybdate transport via diffusion (extracellular to periplasm), no gene assigned.
- Methanesulfonate [extraorganism] ⇌ Methanesulfonate [periplasm]. Methanesulfonate transport via diffusion (extracellular to periplasm), no gene assigned.
- Nitrous oxide [extraorganism] ⇌ Nitrous oxide [periplasm]. Nitrious oxide transport via diffusion (extracellular to periplasm), no gene assigned.
- Nicotinate [extraorganism] ⇌ Nicotinate [periplasm]. Nicotinic acid transport via diffusion (extracellular to periplasm), no gene assigned.
- Ammonium [extraorganism] ⇌ Ammonium [periplasm]. Ammonia transport via diffusion (extracellular to periplasm), no gene assigned.
- Nickel [extraorganism] ⇌ Nickel [periplasm]. Nickel transport via diffusion (extracellular to periplasm), no gene assigned.
- NMN C11H14N2O8P [extraorganism] ⇌ NMN C11H14N2O8P [periplasm]. NMN transport via diffusion (extracellular to periplasm), no gene assigned.
- Nitrite [extraorganism] ⇌ Nitrite [periplasm]. Nitrite transport via diffusion (extracellular to periplasm), no gene assigned.
- Nitrate [extraorganism] ⇌ Nitrate [periplasm]. Nitrate transport via diffusion (extracellular to periplasm), no gene assigned.
- Nitric oxide [extraorganism] ⇌ Nitric oxide [periplasm]. Nitric oxide transport via diffusion (extracellular to periplasm), no gene assigned.
- Superoxide anion [extraorganism] ⇌ Superoxide anion [periplasm]. Superoxide anion transport via diffusion (extracellular to periplasm), no gene assigned.
- Octanoate (n-C8:0) [extraorganism] ⇌ Octanoate (n-C8:0) [periplasm]. Octanoate transport via diffusion (extracellular to periplasm), no gene assigned.
- Ornithine [extraorganism] ⇌ Ornithine [periplasm]. Ornithine transport via diffusion (extracellular to periplasm), no gene assigned.
- Orotate C5H3N2O4 [extraorganism] ⇌ Orotate C5H3N2O4 [periplasm]. Orotate transport via diffusion (extracellular to periplasm), no gene assigned.
- Phenylacetaldehyde [extraorganism] ⇌ Phenylacetaldehyde [periplasm]. Phenethylacetaldehyde transport via diffusion (extracellular to periplasm), no gene assigned.
- Phenethylamine [extraorganism] ⇌ Phenethylamine [periplasm]. Phenethylamine transport via diffusion (extracellular to periplasm), no gene assigned.
- phe-L [extraorganism] ⇌ phe-L [periplasm]. L-phenylalanine transport via diffusion (extracellular to periplasm), no gene assigned.
- (R)-Pantothenate [extraorganism] ⇌ (R)-Pantothenate [periplasm]. Pantothenate transport via diffusion (extracellular to periplasm), no gene assigned.
- Propanal [extraorganism] ⇌ Propanal [periplasm]. Propanal transport via diffusion (extracellular to periplasm), no gene assigned.
- Phenylpropanoate [extraorganism] ⇌ Phenylpropanoate [periplasm]. 3-phenylpropionate transport via diffusion (extracellular to periplasm), no gene assigned.
- Phosphonate [extraorganism] ⇌ Phosphonate [periplasm]. Phosphonate transport via diffusion (extracellular to periplasm), no gene assigned.
- L-Prolinylglycine [extraorganism] ⇌ L-Prolinylglycine [periplasm]. L-Prolinylglycine transport via diffusion (extracellular to periplasm), no gene assigned.
- Psicoselysine [extraorganism] ⇌ Psicoselysine [periplasm]. Psicoselysine transporter via diffusion (extracellular), no gene assigned.
- Putrescine [extraorganism] ⇌ Putrescine [periplasm]. Putrescine transport via diffusion (extracellular to periplasm), no gene assigned.
- Pyruvate [extraorganism] ⇌ Pyruvate [periplasm]. Pyruvate transport via diffusion (extracellular to periplasm), no gene assigned.
- Alpha-D-Ribose 5-phosphate [extraorganism] ⇌ Alpha-D-Ribose 5-phosphate [periplasm]. Ribose 5-phosphate transport via diffusion (extracellular to periplasm), no gene assigned.
- rib-D [extraorganism] ⇌ rib-D [periplasm]. Ribose transport via diffusion (extracellular to periplasm), no gene assigned.
- L-Rhamnose [extraorganism] ⇌ L-Rhamnose [periplasm]. L-rhamnose transport via diffusion (extracellular to periplasm), no gene assigned.
- sbt-D [extraorganism] ⇌ sbt-D [periplasm]. D-sorbitol transport via diffusion (extracellular to periplasm), no gene assigned.
- ser-L [extraorganism] ⇌ ser-L [periplasm]. L-serine transport via diffusion (extracellular to periplasm), no gene assigned.
- Sulfur dioxide [extraorganism] ⇌ Sulfur dioxide [periplasm]. SO2 transport via diffusion (extracellular to periplasm), no gene assigned.
- Sulfite [extraorganism] ⇌ Sulfite [periplasm]. Sulfite transport via diffusion (extracellular to periplasm), no gene assigned.
- Sulfate [extraorganism] ⇌ Sulfate [periplasm]. Sulfate transport via diffusion (extracellular to periplasm), no gene assigned.
- Spermidine [extraorganism] ⇌ Spermidine [periplasm]. Spermidine transport via diffusion (extracellular to periplasm), no gene assigned.
- Succinate [extraorganism] ⇌ Succinate [periplasm]. Succinate transport via diffusion (extracellular to periplasm), no gene assigned.
- Sulfoacetate [extraorganism] ⇌ Sulfoacetate [periplasm]. Sulfoaceate transport via diffusion (extracellular to periplasm), no gene assigned.
- tartr-L [extraorganism] ⇌ tartr-L [periplasm]. Tartrate transport via diffusion (extracellular to periplasm), no gene assigned.
- Taurine C2H7NO3S [extraorganism] ⇌ Taurine C2H7NO3S [periplasm]. Taurine transport via diffusion (extracellular to periplasm), no gene assigned.
- Thymidine C10H14N2O5 [extraorganism] ⇌ Thymidine C10H14N2O5 [periplasm]. Thymidine transport via diffusion (extracellular to periplasm), no gene assigned.
- Thiamin [extraorganism] ⇌ Thiamin [periplasm]. Thiamine transport via diffusion (extracellular to periplasm), no gene assigned.
- thr-L [extraorganism] ⇌ thr-L [periplasm]. L-threonine transport via diffusion (extracellular to periplasm), no gene assigned.
- Thymine C5H6N2O2 [extraorganism] ⇌ Thymine C5H6N2O2 [periplasm]. Thymine transport via diffusion (extracellular to periplasm), no gene assigned.
- Trimethylamine N-oxide [extraorganism] ⇌ Trimethylamine N-oxide [periplasm]. Trimethylamine N-oxide transport via diffusion (extracellular to periplasm), no gene assigned.
- Trimethylamine [extraorganism] ⇌ Trimethylamine [periplasm]. Trimethylamine transport via diffusion (extracellular to periplasm), no gene assigned.
- Trehalose [extraorganism] ⇌ Trehalose [periplasm]. Trehalose transport via diffusion (extracellular to periplasm), no gene assigned.
- trp-L [extraorganism] ⇌ trp-L [periplasm]. L-tryptophan transport via diffusion (extracellular to periplasm), no gene assigned.
- Thiosulfate [extraorganism] ⇌ Thiosulfate [periplasm]. Thiosulfate transport via diffusion (extracellular to periplasm), no gene assigned.
- Tyramine [extraorganism] ⇌ Tyramine [periplasm]. Tyramine transport via diffusion (extracellular to periplasm), no gene assigned.
- Phosphotyrosine [extraorganism] ⇌ Phosphotyrosine [periplasm]. Phopho-L-tyrosine transport via diffusion (extracellular to periplasm), no gene assigned.
- tyr-L [extraorganism] ⇌ tyr-L [periplasm]. L-tyrosine transport via diffusion (extracellular to periplasm), no gene assigned.
- UDP-N-acetyl-D-glucosamine [extraorganism] ⇌ UDP-N-acetyl-D-glucosamine [periplasm]. UDP-N-acetyl-D-glucosamine transport via diffusion (extracellular to periplasm), no gene assigned.
- UDP-N-acetyl-D-galactosamine [extraorganism] ⇌ UDP-N-acetyl-D-galactosamine [periplasm]. UDP-N-acetyl-D-galactosamine transport via diffusion (extracellular to periplasm), no gene assigned.
- UDPgalactose [extraorganism] ⇌ UDPgalactose [periplasm]. UDPgalactose transport via diffusion (extracellular to periplasm), no gene assigned.
- UDPglucose [extraorganism] ⇌ UDPglucose [periplasm]. UDPglucose transport via diffusion (extracellular to periplasm), no gene assigned.
- UMP C9H11N2O9P [extraorganism] ⇌ UMP C9H11N2O9P [periplasm]. UMP transport via diffusion (extracellular to periplasm), no gene assigned.
- Uracil [extraorganism] ⇌ Uracil [periplasm]. Uracil transport via diffusion (extracellular to periplasm), no gene assigned.
- Urea CH4N2O [extraorganism] ⇌ Urea CH4N2O [periplasm]. Urea transport via diffusion (extracellular to periplasm), no gene assigned.
- val-L [extraorganism] ⇌ val-L [periplasm]. L-valine transport via diffusion (extracellular to periplasm), no gene assigned.
- Xanthine [extraorganism] ⇌ Xanthine [periplasm]. Xanthine transport via diffusion (extracellular to periplasm), no gene assigned.
- Xanthosine 5'-phosphate [extraorganism] ⇌ Xanthosine 5'-phosphate [periplasm]. XMP transport via diffusion (extracellular to periplasm), no gene assigned.
- Xanthosine [extraorganism] ⇌ Xanthosine [periplasm]. Xanthosine transport via diffusion (extracellular to periplasm), no gene assigned.
- xylu-L [extraorganism] ⇌ xylu-L [periplasm]. L-xylulose transport via diffusion (extracellular to periplasm), no gene assigned.
- Zinc [extraorganism] ⇌ Zinc [periplasm]. Zinc (Zn+2) transport via diffusion (extracellular to periplasm), no gene assigned.